One subsystem of Lactobacillus delbrueckii subsp. indicus strain JCM 15610 (Tjmoutinho/Lactobacillus), a genome-scale metabolic model of Lactobacillus delbrueckii subsp. indicus: 6 reactions and 1 gene.
The model file names no subsystems; reactions are grouped by the subsystem or pathway that their identifiers have in BiGG, VMH, KEGG or MetaCyc, so a group may be only a fragment of its pathway.

1. Hexanoyl-CoA:acetyl-CoA C-acyltransferase, EC 2.3.1.16
   Acetyl-CoA + Hexanoyl-CoA <=> CoA + 3-Oxooctanoyl-CoA  (cytosol)
   Genes: 249265_._3_._peg_._829

2. Octanoyl-CoA:acetyl-CoA C-acyltransferase, EC 2.3.1.16
   Acetyl-CoA + Octanoyl-CoA <=> CoA + 3-Oxodecanoyl-CoA  (cytosol)
   Genes: 249265_._3_._peg_._829

3. myristoyl-CoA:acetylCoA C-myristoyltransferase, EC 2.3.1.155, 2.3.1.16
   Acetyl-CoA + Myristoyl-CoA <=> CoA + 3-Oxopalmitoyl-CoA  (cytosol)
   Genes: 249265_._3_._peg_._829

4. Decanoyl-CoA:acetyl-CoA C-acyltransferase, EC 2.3.1.16
   Acetyl-CoA + Decanoyl-CoA <=> CoA + 3-Oxododecanoyl-CoA  (cytosol)
   Genes: 249265_._3_._peg_._829

5. butanoyl-CoA:acetyl-CoA C-butanoyltransferase, EC 2.3.1.16, 2.3.1.9
   Acetyl-CoA + Butyryl-CoA <=> CoA + 3-Oxohexanoyl-CoA  (cytosol)
   Genes: 249265_._3_._peg_._829 or 249265_._3_._peg_._829

6. Lauroyl-CoA:acetyl-CoA C-acyltransferase, EC 2.3.1.16
   Acetyl-CoA + Lauroyl-CoA <=> CoA + 3-Oxotetradecanoyl-CoA  (cytosol)
   Genes: 249265_._3_._peg_._829

Subsystem: Fatty acid elongation